Miscellaneous in Clostridium perfringens E str JGS1987
Subsystem of AGORA2 Clostridium perfringens E str JGS1987, a genome-scale metabolic model of Clostridium perfringens E str JGS1987, version 2.01. It holds 13 reactions and 27 genes.

reaction | equation | compartment | EC | gene rule | PMID
Amide hydrolase | Amide + H2O <=> R total + Ammonium | cytosol | - | WP_003461725.1 or WP_003465676.1 or AC3_RS01555 | -
cyclic 2,3-diphosphoglycerate synthase | 2,3-bisphosphonato-D-glycerate(5-) + ATP + H+ <=> ADP + Cyclic 2,3-bisphospho-D-glycerate + phosphate | cytosol | - | WP_003454443.1 or AC3_RS04185 | -
2-Deoxyribonucleoside triphosphate:oxydized-thioredoxin 2-oxidoreductase | 2-Deoxyribonucleoside triphosphate + H2O + Oxidized thioredoxin <=> Ribonucleoside triphosphate + Reduced thioredoxin | cytosol | - | WP_003462058.1 | -
D-Glyceraldehyde 3-phosphate phosphatase | L-arginine + Glyceraldehyde 3-phosphate <=> H+ + L-N2-(2-Carboxyethyl)arginine + phosphate | cytosol | - | AC3_RS16675 or WP_003452362.1 or AC3_RS06370 or I6G60_RS01955 | -
Carboxylic Acid Dissociation | CO2 + H2O <=> H+ + Bicarbonate | cytosol | 4.2.1.1 | AC3_RS00695 or WP_025648412.1 | -
Peptidylproline Cis-Trans-Isomerase | Peptidylproline-(Omega=0) <=> Peptidylproline-(Omega=180) | cytosol | 5.2.1.8 | WP_003456744.1 or I6G60_RS15130 | -
S-Adenosyl-L-Methionine:tRNA Guanine N7-Methyltransferase; | tRNA-Containing-N7-Methylguanine + S-Adenosyl-L-homocysteine + H+ <=> tRNA-Guanine + S-Adenosyl-L-methionine | cytosol | 2.1.1.33 | WP_003465207.1 or WP_003463327.1 or WP_003465005.1 or WP_003464366.1 | -
alcohol:NAD+ oxidoreductase | 2-Hydroxymethylnaphthalene + NAD+ <=> 2-Naphthaldehyde + H+ + NADH | cytosol | - | I6G60_RS01060 or WP_003461207.1 or WP_003462216.1 or AC3_RS19550 or AC3_RS07470 or AC3_RS00535 or WP_003474541.1 | -
alcohol:NAD+ oxidoreductase | 1-Hydroxymethylnaphthalene + NAD+ <=> 1-Naphthaldehyde + H+ + NADH | cytosol | - | AC3_RS00535 or WP_003474541.1 or I6G60_RS01060 or WP_003462216.1 or WP_003461207.1 or AC3_RS07470 or AC3_RS19550 | -
primary_alcohol:NAD+ oxidoreductase | Primary alcohol + NAD+ <=> Aldehyde + H+ + NADH | cytosol | - | AC3_RS00535 or WP_003474541.1 or WP_003461207.1 or WP_003462216.1 or AC3_RS19550 or AC3_RS07470 or I6G60_RS01060 | -
Secondary_alcohol:NAD+ oxidoreductase | Secondary alcohol + NAD+ <=> H+ + Ketone + NADH | cytosol | - | AC3_RS00535 or WP_003474541.1 or I6G60_RS01060 or WP_003461207.1 or WP_003462216.1 or AC3_RS19550 or AC3_RS07470 | -
CTP:D-Tagatose 6-Phosphate 1-Phosphotransferase | D-tagatofuranose 6-phosphate(2-) + CTP <=> D-tagatofuranose 1,6-bisphosphate(4-) + CDP + H+ | cytosol | - | I6G60_RS01285 or AC3_RS09160 | -
ITP:D-Tagatose 6-Phosphate 1-Phosphotransferase | D-tagatofuranose 6-phosphate(2-) + ITP(3-) <=> D-tagatofuranose 1,6-bisphosphate(4-) + H+ + IDP(3-) | cytosol | - | AC3_RS09160 or I6G60_RS01285 | -